TBE6-bin-03 (celawson87/reverseEcology): Reactions with no subsystem (part 1 of 2)
Organism: an organism or community that the file does not name
253 reactions and 107 genes.

1. Biotin synthase (rxn08180_c), EC 2.8.1.6
   S-Adenosyl-L-methionine + S + Dethiobiotin -> L-Methionine + H+ + BIOT + 5'-Deoxyadenosine  (cytosol)
   Genes: TBE6-bin-03_CDS_1397 or TBE6-bin-03_CDS_1528

2. aminopeptidase (rxn12635_c), EC 3.4.13.18
   H2O + Gly-Met <-> Glycine + L-Methionine  (cytosol)
   Genes: (TBE6-bin-03_CDS_2222 or TBE6-bin-03_CDS_2062) or TBE6-bin-03_CDS_1712

3. aminopeptidase (rxn12637_c), EC 3.4.13.18
   H2O + gly-asp-L <-> Glycine + L-Aspartate  (cytosol)
   Genes: (TBE6-bin-03_CDS_2062 or TBE6-bin-03_CDS_2222) or TBE6-bin-03_CDS_1712

4. Gly-Phe aminopeptidase (rxn12846_c), EC 3.4.11.2
   H2O + Gly-Phe <-> Glycine + L-Phenylalanine  (cytosol)
   Genes: (TBE6-bin-03_CDS_2062 or TBE6-bin-03_CDS_2222) or TBE6-bin-03_CDS_1712

5. aminopeptidase (rxn12641_c), EC 3.4.13.18
   H2O + L-alanylglycine <-> Glycine + L-Alanine  (cytosol)
   Genes: (TBE6-bin-03_CDS_2222 or TBE6-bin-03_CDS_2062) or TBE6-bin-03_CDS_1712

6. Gly-Try aminopeptidase (rxn12847_c), EC 3.4.11.2
   H2O + Gly-Tyr <-> Glycine + L-Tyrosine  (cytosol)
   Genes: (TBE6-bin-03_CDS_2062 or TBE6-bin-03_CDS_2222) or TBE6-bin-03_CDS_1712

7. aminopeptidase (rxn12646_c), EC 3.4.13.18
   H2O + Gly-Gln <-> Glycine + L-Glutamine  (cytosol)
   Genes: (TBE6-bin-03_CDS_2062 or TBE6-bin-03_CDS_2222) or TBE6-bin-03_CDS_1712

8. Gly-Cys aminopeptidase (rxn12844_c), EC 3.4.11.2
   H2O + Gly-Cys <-> Glycine + L-Cysteine  (cytosol)
   Genes: (TBE6-bin-03_CDS_2222 or TBE6-bin-03_CDS_2062) or TBE6-bin-03_CDS_1712

9. methionyl_aminopeptidase (rxn12634_c)
   H2O + gly-glu-L <-> L-Glutamate + Glycine  (cytosol)
   Genes: (TBE6-bin-03_CDS_2222 or TBE6-bin-03_CDS_2062) or TBE6-bin-03_CDS_1712

10. methionyl_aminopeptidase (rxn12640_c)
   H2O + ala-L-glu-L <-> L-Glutamate + L-Alanine  (cytosol)
   Genes: (TBE6-bin-03_CDS_2062 or TBE6-bin-03_CDS_2222) or TBE6-bin-03_CDS_1712

11. 4-Hydroxy-L-glutamate:2-oxoglutarate aminotransferase (rxn02339_c), EC 2.6.1.23
   2-Oxoglutarate + 4-Hydroxy-L-glutamate <-> L-Glutamate + 4-Hydroxy-2-oxoglutarate  (cytosol)
   Genes: TBE6-bin-03_CDS_1991

12. gamma glutamyltranspeptidase family protein (rxn02792_c), EC 2.3.2.2
   L-Glutamate + H+ + L-3-Cyanoalanine -> H2O + CO2 + gamma-Glutamyl-3-aminopropiononitrile  (cytosol)
   Genes: TBE6-bin-03_CDS_2339

13. methionyl_aminopeptidase (rxn12644_c)
   H2O + ala-L-Thr-L <-> L-Alanine + L-Threonine  (cytosol)
   Genes: (TBE6-bin-03_CDS_2222 or TBE6-bin-03_CDS_2062) or TBE6-bin-03_CDS_1712

14. aminopeptidase (rxn12639_c), EC 3.4.13.18
   H2O + Ala-Gln <-> L-Alanine + L-Glutamine  (cytosol)
   Genes: (TBE6-bin-03_CDS_2062 or TBE6-bin-03_CDS_2222) or TBE6-bin-03_CDS_1712

15. aminopeptidase (rxn12633_c), EC 3.4.13.18
   H2O + ala-L-asp-L <-> L-Alanine + L-Aspartate  (cytosol)
   Genes: (TBE6-bin-03_CDS_2222 or TBE6-bin-03_CDS_2062) or TBE6-bin-03_CDS_1712

16. aminopeptidase (rxn12642_c), EC 3.4.13.18
   H2O + Ala-His <-> L-Alanine + L-Histidine  (cytosol)
   Genes: (TBE6-bin-03_CDS_2222 or TBE6-bin-03_CDS_2062) or TBE6-bin-03_CDS_1712

17. methionyl_aminopeptidase (rxn12636_c)
   H2O + H+ + met-L-ala-L <-> L-Alanine + L-Methionine  (cytosol)
   Genes: (TBE6-bin-03_CDS_2062 or TBE6-bin-03_CDS_2222) or TBE6-bin-03_CDS_1712

18. L-Histidinol:NAD+ oxidoreductase (rxn00859_c), EC 1.1.1.23
   H2O + 2 NAD + L-Histidinol <-> 2 NADH + 3 H+ + L-Histidine  (cytosol)
   Genes: TBE6-bin-03_CDS_1862

19. Gly-Leu aminopeptidase (rxn12845_c), EC 3.4.11.2
   H2O + Gly-Leu <-> Glycine + L-Leucine  (cytosol)
   Genes: (TBE6-bin-03_CDS_2222 or TBE6-bin-03_CDS_2062) or TBE6-bin-03_CDS_1712

20. methionyl_aminopeptidase (rxn12645_c)
   H2O + gly-asn-L <-> Glycine + L-Asparagine  (cytosol)
   Genes: (TBE6-bin-03_CDS_2062 or TBE6-bin-03_CDS_2222) or TBE6-bin-03_CDS_1712

21. thiazole phosphate synthesis (rxn09310_c)
   ATP + L-Tyrosine + L-Cysteine + 1-deoxy-D-xylulose5-phosphate -> H2O + CO2 + PPi + AMP + L-Alanine + 2 H+ + 4-Methyl-5--2-phosphoethyl-thiazole + 4-Hydroxy-benzylalcohol  (cytosol)
   Genes: (TBE6-bin-03_CDS_1513 or TBE6-bin-03_CDS_1512) and TBE6-bin-03_CDS_2075 and TBE6-bin-03_CDS_249

22. FACOAL160(ISO) (rxn05250_c), EC 6.2.1.3
   ATP + CoA + fa6 -> PPi + AMP + fa6coa  (cytosol)
   Genes: TBE6-bin-03_CDS_2442 or TBE6-bin-03_CDS_2443 or TBE6-bin-03_CDS_2359

23. isohexadecanoyl-glycerol-3-phosphate O-acyltransferase (rxn10210_c), EC 2.3.1.15
   Glycerol-3-phosphate + fa6coa -> CoA + 1-isohexadecanoyl-sn-glycerol 3-phosphate  (cytosol)
   Genes: TBE6-bin-03_CDS_1500 or TBE6-bin-03_CDS_2542

24. 14-methyl-pentadecanoyl-ACP:[acyl-carrier-protein] transferase (rxn05456_c), EC 2.3.1.0
   CoA + H+ + 14-methyl-pentadecanoyl-ACP <-> fa6coa + ACP  (cytosol)
   Genes: TBE6-bin-03_CDS_2399 or TBE6-bin-03_CDS_2544

25. Acyl carrier protein acetyltransferase (rxn05457_c)
   CoA + Myristoyl-ACP <-> Myristoyl-CoA + ACP  (cytosol)
   Genes: TBE6-bin-03_CDS_2399 or TBE6-bin-03_CDS_2544

26. myristoyl-glycerol-3-phosphate O-acyltransferase (rxn10203_c), EC 2.3.1.15
   Glycerol-3-phosphate + Myristoyl-CoA -> CoA + 1-tetradecanoyl-sn-glycerol 3-phosphate  (cytosol)
   Genes: TBE6-bin-03_CDS_1500 or TBE6-bin-03_CDS_2542

27. stearyl-ACP:[acyl-carrier-protein] transferase (rxn05459_c), EC 2.3.1.3
   CoA + Octodecanoyl-ACP <-> strcoa + ACP  (cytosol)
   Genes: TBE6-bin-03_CDS_2544 or TBE6-bin-03_CDS_2399

28. 13-methyl-tetra-decanoyl-ACP:[acyl-carrier-protein] transferase (rxn05453_c), EC 2.3.1.0
   CoA + H+ + 13-methyl-tetra-decanoyl-ACP <-> fa3coa + ACP  (cytosol)
   Genes: TBE6-bin-03_CDS_2544 or TBE6-bin-03_CDS_2399

29. isopentadecanoyl-glycerol-3-phosphate O-acyltransferase (rxn10208_c), EC 2.3.1.15
   Glycerol-3-phosphate + fa3coa -> CoA + 1-isopentadecanoyl-sn-glycerol 3-phosphate  (cytosol)
   Genes: TBE6-bin-03_CDS_2542 or TBE6-bin-03_CDS_1500

30. 2-methylbutanoyl-CoA:[acyl-carrier-protein] transferase (rxn05358_c), EC 2.3.1.0
   2-Methylbutyryl-CoA + ACP <-> CoA + 2-methylbutyryl-ACP  (cytosol)
   Genes: TBE6-bin-03_CDS_2399 or TBE6-bin-03_CDS_2544

31. 4-methyl-3-oxo-hexanoyl-ACP:malonyl-[acyl-carrier-protein] C-acyltransferase (decarboxylating) (rxn05359_c), EC 2.3.1.0
   H+ + Malonyl-acyl-carrierprotein- + 2-methylbutyryl-ACP -> CO2 + ACP + 4-methyl-3-oxo-hexanoyl-ACP  (cytosol)
   Genes: (TBE6-bin-03_CDS_1501 or TBE6-bin-03_CDS_2543) and TBE6-bin-03_CDS_2397

32. 2-methylpropionyl-CoA:[acyl-carrier-protein] transferase (rxn05408_c), EC 2.3.1.0
   Isobutyryl-CoA + ACP <-> CoA + isobutyryl-ACP  (cytosol)
   Genes: TBE6-bin-03_CDS_2399 or TBE6-bin-03_CDS_2544

33. 2-methylpropionyl-ACP:malonyl-[acyl-carrier-protein] C-acyltransferase (decarboxylating) (rxn05409_c), EC 2.3.1.0
   H+ + Malonyl-acyl-carrierprotein- + isobutyryl-ACP -> CO2 + ACP + 4-methyl-3-oxo-pentanoyl-ACP  (cytosol)
   Genes: TBE6-bin-03_CDS_2397 and (TBE6-bin-03_CDS_1501 or TBE6-bin-03_CDS_2543)

34. 14-methyl-hexa-decanoyl-ACP:[acyl-carrier-protein] transferase (rxn05452_c), EC 2.3.1.0
   CoA + H+ + 14-methyl-hexa-decanoyl-ACP <-> fa12coa + ACP  (cytosol)
   Genes: TBE6-bin-03_CDS_2399 or TBE6-bin-03_CDS_2544

35. anteisoheptadecanoyl-glycerol-3-phosphate O-acyltransferase (rxn10206_c), EC 2.3.1.15
   Glycerol-3-phosphate + fa12coa -> CoA + 1-anteisoheptadecanoyl-sn-glycerol 3-phosphate  (cytosol)
   Genes: TBE6-bin-03_CDS_2542 or TBE6-bin-03_CDS_1500

36. 12-methyl-tetra-decanoyl-ACP:[acyl-carrier-protein] transferase (rxn05451_c), EC 2.3.1.0
   CoA + H+ + 12-methyl-tetra-decanoyl-ACP <-> fa4coa + ACP  (cytosol)
   Genes: TBE6-bin-03_CDS_2544 or TBE6-bin-03_CDS_2399

37. anteisopentadecanoyl-glycerol-3-phosphate O-acyltransferase (rxn10209_c), EC 2.3.1.15
   Glycerol-3-phosphate + fa4coa -> CoA + 1-anteisopentadecanoyl-sn-glycerol 3-phosphate  (cytosol)
   Genes: TBE6-bin-03_CDS_1500 or TBE6-bin-03_CDS_2542

38. 12-methyl-tridecanoyl-ACP:[acyl-carrier-protein] transferase (rxn05455_c), EC 2.3.1.0
   CoA + H+ + 12-methyl-tridecanoyl-ACP <-> fa1coa + ACP  (cytosol)
   Genes: TBE6-bin-03_CDS_2399 or TBE6-bin-03_CDS_2544

39. isotetradecanoyl-glycerol-3-phosphate O-acyltransferase (rxn10207_c), EC 2.3.1.15
   Glycerol-3-phosphate + fa1coa -> CoA + 1-isotetradecanoyl-sn-glycerol 3-phosphate  (cytosol)
   Genes: TBE6-bin-03_CDS_2542 or TBE6-bin-03_CDS_1500

40. 15-methyl-hexa-decanoyl-ACP:[acyl-carrier-protein] transferase (rxn05454_c), EC 2.3.1.0
   CoA + H+ + 15-methyl-hexa-decanoyl-ACP <-> fa11coa + ACP  (cytosol)
   Genes: TBE6-bin-03_CDS_2399 or TBE6-bin-03_CDS_2544

41. isoheptadecanoyl-glycerol-3-phosphate O-acyltransferase (rxn10205_c), EC 2.3.1.15
   Glycerol-3-phosphate + fa11coa -> CoA + 1-isoheptadecanoyl-sn-glycerol 3-phosphate  (cytosol)
   Genes: TBE6-bin-03_CDS_1500 or TBE6-bin-03_CDS_2542

42. 3-methylbutanoyl-CoA:[acyl-carrier-protein] transferase (rxn05383_c), EC 2.3.1.0
   Isovaleryl-CoA + ACP <-> CoA + isovaleryl-ACP  (cytosol)
   Genes: TBE6-bin-03_CDS_2399 or TBE6-bin-03_CDS_2544

43. 3-methylbutanoyl-ACP:malonyl-[acyl-carrier-protein] C-acyltransferase (decarboxylating) (rxn05384_c), EC 2.3.1.0
   H+ + Malonyl-acyl-carrierprotein- + isovaleryl-ACP -> CO2 + ACP + 5-methyl-3-oxo-hexanoyl-ACP  (cytosol)
   Genes: TBE6-bin-03_CDS_2397 and (TBE6-bin-03_CDS_1501 or TBE6-bin-03_CDS_2543)

44. 5-methyl-3-oxo-hexanoyl-ACP:NADP+ oxidoreductase (rxn05385_c), EC 1.1.1.0
   NADPH + H+ + 5-methyl-3-oxo-hexanoyl-ACP <-> NADP + 5-methyl-3-hydroxy-hexanoyl-ACP  (cytosol)
   Genes: TBE6-bin-03_CDS_2545 or TBE6-bin-03_CDS_2398 or TBE6-bin-03_CDS_2180 or TBE6-bin-03_CDS_1317

45. 4-methyl-3-oxo-pentanoyl-ACP:NADP+ oxidoreductase (rxn05410_c), EC 1.1.1.0
   NADPH + H+ + 4-methyl-3-oxo-pentanoyl-ACP <-> NADP + 4-methyl-3-hydroxy-pentanoyl-ACP  (cytosol)
   Genes: TBE6-bin-03_CDS_1317 or TBE6-bin-03_CDS_2180 or TBE6-bin-03_CDS_2398 or TBE6-bin-03_CDS_2545

46. 4-methyl-3-oxo-hexanoyl-ACP:NADP+ oxidoreductase (rxn05360_c), EC 1.1.1.0
   NADPH + H+ + 4-methyl-3-oxo-hexanoyl-ACP <-> NADP + 4-methyl-3-hydroxy-hexanoyl-ACP  (cytosol)
   Genes: TBE6-bin-03_CDS_2398 or TBE6-bin-03_CDS_2545 or TBE6-bin-03_CDS_1317 or TBE6-bin-03_CDS_2180

47. 7-methyl-trans-oct-2-enoyl-ACP:NAD+ oxidoreductase (A-specific) (rxn05440_c), EC 1.3.1.0
   NADH + H+ + 7-methyl-trans-oct-2-enoyl-ACP -> NAD + 7-methyl-octanoyl-ACP  (cytosol)
   Genes: TBE6-bin-03_CDS_2083

48. 7-methyl-octanoyl-ACP:malonyl-[acyl-carrier-protein] C-acyltransferase (decarboxylating) (rxn05392_c), EC 2.3.1.0
   H+ + Malonyl-acyl-carrierprotein- + 7-methyl-octanoyl-ACP -> CO2 + ACP + 9-methyl-3-oxo-decanoyl-ACP  (cytosol)
   Genes: (TBE6-bin-03_CDS_1501 or TBE6-bin-03_CDS_2543) and TBE6-bin-03_CDS_2397

49. 9-methyl-3-oxo-decanoyl-ACP:NADP+ oxidoreductase (rxn05393_c), EC 1.1.1.0
   NADPH + H+ + 9-methyl-3-oxo-decanoyl-ACP <-> NADP + 9-methyl-3-hydroxy-decanoyl-ACP  (cytosol)
   Genes: TBE6-bin-03_CDS_2180 or TBE6-bin-03_CDS_1317 or TBE6-bin-03_CDS_2545 or TBE6-bin-03_CDS_2398

50. citrate_hydroxymutase (rxn00973_c), EC 4.2.1.3
   Citrate <-> Isocitrate  (cytosol)
   Genes: TBE6-bin-03_CDS_1382

51. succinate dehyrdogenase (rxn10126_c)
   FADH2 + Ubiquinone-8 -> FAD + H+ + Ubiquinol-8  (cytosol)
   Genes: (TBE6-bin-03_CDS_1800 and (TBE6-bin-03_CDS_525 or TBE6-bin-03_CDS_1561 or TBE6-bin-03_CDS_1798)) or (TBE6-bin-03_CDS_1559 or TBE6-bin-03_CDS_1796 or TBE6-bin-03_CDS_1558) or (TBE6-bin-03_CDS_1560 or TBE6-bin-03_CDS_1797)

52. rxn03463 (rxn03463_c), EC 2.4.99.8
   CMP-N-acetylneuraminate + GT1a <-> CMP + H+ + GQ1  (cytosol)
   Genes: TBE6-bin-03_CDS_2439

53. 15-methyl-trans-hexa-dec-2-enoyl-ACP:NAD+ oxidoreductase (A-specific) (rxn05444_c), EC 1.3.1.0
   NADH + H+ + 15-methyl-trans-hexa-dec-2-enoyl-ACP -> NAD + 15-methyl-hexa-decanoyl-ACP  (cytosol)
   Genes: TBE6-bin-03_CDS_2083

54. ATP:nucleoside-phosphate phosphotransferase (rxn05814_c), EC 2.7.4.4
   ATP + Nucleoside phosphate <-> ADP + NDP  (cytosol)
   Genes: TBE6-bin-03_CDS_2526

55. diacylglycerol kinase (n-C14:1) (rxn08296_c), EC 2.7.1.107
   ATP + 1,2-Diacyl-sn-glycerol ditetradec-7-enoyl <-> ADP + 1,2-ditetradec-7-enoyl-sn-glycerol 3-phosphate  (cytosol)
   Genes: TBE6-bin-03_CDS_1544

56. CDP-diacylglycerol synthetase (n-C14:1) (rxn08308_c), EC 2.7.7.41
   CTP + 1,2-ditetradec-7-enoyl-sn-glycerol 3-phosphate <-> PPi + H+ + CDP-1,2-ditetradec-7-enoylglycerol  (cytosol)
   Genes: TBE6-bin-03_CDS_2053 or TBE6-bin-03_CDS_2055 or TBE6-bin-03_CDS_2228

57. Phosphatidylglycerol synthase (n-C14:1) (rxn09110_c), EC 2.7.8.5
   Glycerol-3-phosphate + CDP-1,2-ditetradec-7-enoylglycerol <-> CMP + Phosphatidylglycerophosphate ditetradec-7-enoyl  (cytosol)
   Genes: TBE6-bin-03_CDS_1877

58. phosphatidylglycerol phosphate phosphatase (n-C14:1) (rxn09103_c), EC 3.1.3.27
   H2O + Phosphatidylglycerophosphate ditetradec-7-enoyl -> Phosphate + H+ + Phosphatidylglycerol ditetradec-7-enoyl  (cytosol)
   Genes: TBE6-bin-03_CDS_2172

59. Phosphatidylserine syntase (n-C14:1) (rxn09207_c), EC 2.7.8.8
   L-Serine + CDP-1,2-ditetradec-7-enoylglycerol -> CMP + 2 H+ + phosphatidylserine ditetradec-7-enoyl  (cytosol)
   Genes: TBE6-bin-03_CDS_1941 or TBE6-bin-03_CDS_1939

60. Phosphatidylserine decarboxylase (n-C14:1) (rxn09199_c), EC 4.1.1.65
   2 H+ + phosphatidylserine ditetradec-7-enoyl <-> CO2 + phosphatidylethanolamine ditetradec-7-enoyl  (cytosol)
   Genes: TBE6-bin-03_CDS_1942 or TBE6-bin-03_CDS_1940

61. anteisoheptadecanoyl-Diacylglycerol kinase (rxn10254_c), EC 2.7.1.107
   ATP + 1,2-Dianteisoheptadecanoyl-sn-glycerol <-> ADP + 1,2-dianteisoheptadecanoyl-sn-glycerol 3-phosphate  (cytosol)
   Genes: TBE6-bin-03_CDS_1544

62. anteisoheptadecanoyl-phosphatidate cytidylyltransferase (rxn10221_c), EC 2.7.7.41
   CTP + 1,2-dianteisoheptadecanoyl-sn-glycerol 3-phosphate <-> PPi + H+ + CDP-1,2-dianteisoheptadecanoylglycerol  (cytosol)
   Genes: TBE6-bin-03_CDS_2053 or TBE6-bin-03_CDS_2055 or TBE6-bin-03_CDS_2228

63. anteisoheptadecanoyl-CDPdiacylglycerol-serine O-phosphatidyltransferase (rxn10227_c), EC 2.7.8.8
   L-Serine + CDP-1,2-dianteisoheptadecanoylglycerol -> CMP + 2 H+ + Dianteisoheptadecanoylphosphatidylserine  (cytosol)
   Genes: TBE6-bin-03_CDS_1941 or TBE6-bin-03_CDS_1939

64. anteisoheptadecanoyl-phosphatidylserine decarboxylase (rxn10233_c), EC 4.1.1.65
   2 H+ + Dianteisoheptadecanoylphosphatidylserine <-> CO2 + Dianteisoheptadecanoylphosphatidylethanolamine  (cytosol)
   Genes: TBE6-bin-03_CDS_1942 or TBE6-bin-03_CDS_1940

65. anteisoheptadecanoyl-CDPdiacylglycerol:sn-glycerol-3-phosphate 3-phosphatidyltransferase (rxn10260_c), EC 2.7.8.5
   Glycerol-3-phosphate + CDP-1,2-dianteisoheptadecanoylglycerol <-> CMP + Dianteisoheptadecanoylphosphatidylglycerophosphate  (cytosol)
   Genes: TBE6-bin-03_CDS_1877

66. anteisoheptadecanoyl-Phosphatidylglycerophosphate phosphohydrolase (rxn10266_c), EC 3.1.3.27
   H2O + Dianteisoheptadecanoylphosphatidylglycerophosphate -> Phosphate + H+ + Dianteisoheptadecanoylphosphatidylglycerol  (cytosol)
   Genes: TBE6-bin-03_CDS_2172

67. anteisoheptadecanoyl-cardiolipin synthase (rxn10338_c)
   2 Dianteisoheptadecanoylphosphatidylglycerol <-> Glycerol + Anteisoheptadecanoylcardiolipin (B. subtilis)  (cytosol)
   Genes: TBE6-bin-03_CDS_1601

68. stearoyl-cardiolipin synthase (rxn10336_c)
   2 Phosphatidylglycerol dioctadecanoyl <-> Glycerol + Stearoylcardiolipin (B. subtilis)  (cytosol)
   Genes: TBE6-bin-03_CDS_1601

69. isoheptadecanoyl-cardiolipin synthase (rxn10337_c)
   2 Diisoheptadecanoylphosphatidylglycerol <-> Glycerol + Isoheptadecanoylcardiolipin (B. subtilis)  (cytosol)
   Genes: TBE6-bin-03_CDS_1601

70. myristoyl-cardiolipin synthase (rxn10335_c)
   2 Phosphatidylglycerol ditetradecanoyl <-> Glycerol + Myristoylcardiolipin (B. subtilis)  (cytosol)
   Genes: TBE6-bin-03_CDS_1601

71. isohexadecanoyl-cardiolipin synthase (rxn10342_c)
   2 Diisohexadecanoylphosphatidylglycerol <-> Glycerol + Isohexadecanoylcardiolipin (B. subtilis)  (cytosol)
   Genes: TBE6-bin-03_CDS_1601

72. isopentadecanoyl-cardiolipin synthase (rxn10340_c)
   2 Diisopentadecanoylphosphatidylglycerol <-> Glycerol + Isopentadecanoylcardiolipin (B. subtilis)  (cytosol)
   Genes: TBE6-bin-03_CDS_1601

73. palmitoyl-cardiolipin synthase (rxn10334_c)
   2 Phosphatidylglycerol dihexadecanoyl <-> Glycerol + Palmitoylcardiolipin (B. subtilis)  (cytosol)
   Genes: TBE6-bin-03_CDS_1601

74. isotetradecanoyl-cardiolipin synthase (rxn10339_c)
   2 Diisotetradecanoylphosphatidylglycerol <-> Glycerol + Isotetradecanoylcardiolipin (B. subtilis)  (cytosol)
   Genes: TBE6-bin-03_CDS_1601

75. anteisopentadecanoyl-cardiolipin synthase (rxn10341_c)
   2 Dianteisopentadecanoylphosphatidylglycerol <-> Glycerol + Anteisopentadecanoylcardiolipin (B. subtilis)  (cytosol)
   Genes: TBE6-bin-03_CDS_1601

76. 6-methyl-trans-oct-2-enoyl-ACP:NAD+ oxidoreductase (A-specific) (rxn05434_c), EC 1.3.1.0
   NADH + H+ + 6-methyl-trans-oct-2-enoyl-ACP -> NAD + 6-methyl-octanoyl-ACP  (cytosol)
   Genes: TBE6-bin-03_CDS_2083

77. 6-methyl-octanoyl-ACP:malonyl-[acyl-carrier-protein] C-acyltransferase (decarboxylating) (rxn05367_c), EC 2.3.1.0
   H+ + Malonyl-acyl-carrierprotein- + 6-methyl-octanoyl-ACP -> CO2 + ACP + 8-methyl-3-oxo-decanoyl-ACP  (cytosol)
   Genes: TBE6-bin-03_CDS_2397 and (TBE6-bin-03_CDS_1501 or TBE6-bin-03_CDS_2543)

78. 8-methyl-3-oxo-decanoyl-ACP:NADP+ oxidoreductase (rxn05368_c), EC 1.1.1.0
   NADPH + H+ + 8-methyl-3-oxo-decanoyl-ACP <-> NADP + 8-methyl-3-hydroxy-decanoyl-ACP  (cytosol)
   Genes: TBE6-bin-03_CDS_2180 or TBE6-bin-03_CDS_1317 or TBE6-bin-03_CDS_2545 or TBE6-bin-03_CDS_2398

79. 12-methyl-trans-tetra-dec-2-enoyl-ACP:NAD+ oxidoreductase (A-specific) (rxn05437_c), EC 1.3.1.0
   NADH + H+ + 12-methyl-trans-tetra-dec-2-enoyl-ACP -> NAD + 12-methyl-tetra-decanoyl-ACP  (cytosol)
   Genes: TBE6-bin-03_CDS_2083

80. 12-methyl-tetra-decanoyl-ACP:malonyl-[acyl-carrier-protein] C-acyltransferase (decarboxylating) (rxn05379_c), EC 2.3.1.0
   H+ + Malonyl-acyl-carrierprotein- + 12-methyl-tetra-decanoyl-ACP -> CO2 + ACP + 14-methyl-3-oxo-hexa-decanoyl-ACP  (cytosol)
   Genes: TBE6-bin-03_CDS_2397 and (TBE6-bin-03_CDS_2543 or TBE6-bin-03_CDS_1501)

81. 14-methyl-3-oxo-hexa-decanoyl-ACP:NADP+ oxidoreductase (rxn05380_c), EC 1.1.1.0
   NADPH + H+ + 14-methyl-3-oxo-hexa-decanoyl-ACP <-> NADP + 14-methyl-3-hydroxy-hexa-decanoyl-ACP  (cytosol)
   Genes: TBE6-bin-03_CDS_2398 or TBE6-bin-03_CDS_2545 or TBE6-bin-03_CDS_1317 or TBE6-bin-03_CDS_2180

82. 2C methyl D erythritol 2 4 cyclodiphosphate dehydratase (rxn05293_c)
   NADH + H+ + 2-C-methyl-D-erythritol2-4-cyclodiphosphate -> H2O + NAD + 1-Hydroxy-2-methyl-2-butenyl 4-diphosphate  (cytosol)
   Genes: TBE6-bin-03_CDS_1009

83. rxn03185 (rxn03185_c), EC 2.4.99.8
   CMP-N-acetylneuraminate + GD1a <-> CMP + H+ + GT1b  (cytosol)
   Genes: TBE6-bin-03_CDS_2439

84. 2-Aryl-2-methylmalonate carboxy-lyase (rxn03509_c), EC 4.1.1.76
   H+ + 2-Aryl-2-methylmalonate <-> CO2 + 2-Arylpropionate  (cytosol)
   Genes: TBE6-bin-03_CDS_1959

85. reduced riboflavin NAD oxidoreductase (rxn08521_c), EC 1.5.1.30, 1.5.1.41
   NADH + 2 H+ + Riboflavin <-> NAD + Reduced riboflavin  (cytosol)
   Genes: TBE6-bin-03_CDS_2480 or TBE6-bin-03_CDS_1771 or TBE6-bin-03_CDS_1173

86. NAD kinase (dTTP) (rxn10060_c), EC 2.7.1.23
   NAD + TTP <-> NADP + H+ + dTDP  (cytosol)
   Genes: TBE6-bin-03_CDS_1363

87. methionyl_aminopeptidase (rxn12638_c)
   H2O + gly-pro-L -> Glycine + L-Proline  (cytosol)
   Genes: (TBE6-bin-03_CDS_2062 or TBE6-bin-03_CDS_2222) or TBE6-bin-03_CDS_1712

88. FACOAL150(anteiso) (rxn05248_c), EC 6.2.1.3
   ATP + CoA + fa4 -> PPi + AMP + fa4coa  (cytosol)
   Genes: TBE6-bin-03_CDS_2359 or TBE6-bin-03_CDS_2443 or TBE6-bin-03_CDS_2442

89. lactate_oxidation (rxn08792_c), EC 1.1.2.3
   L-Lactate + Ubiquinone-8 -> Pyruvate + Ubiquinol-8  (cytosol)
   Genes: TBE6-bin-03_CDS_1591

90. 2-Acetolactate pyruvate-lyase (carboxylating) (rxn02185_c), EC 2.2.1.6
   TPP + ALCTT <-> Pyruvate + 2-Hydroxyethyl-ThPP  (cytosol)
   Genes: TBE6-bin-03_CDS_1415 and TBE6-bin-03_CDS_1944

91. (S)-2-Aceto-2-hydroxybutanoate pyruvate-lyase (carboxylating) (rxn03194_c), EC 2.2.1.6
   2-Oxobutyrate + 2-Hydroxyethyl-ThPP <-> TPP + 2-Aceto-2-hydroxybutanoate  (cytosol)
   Genes: TBE6-bin-03_CDS_1944 and TBE6-bin-03_CDS_1415

92. glycerol-3-phosphate acyltransferase (C18:0) (rxn08551_c), EC 2.3.1.15
   Glycerol-3-phosphate + Octadecanoyl-ACP -> ACP + 1-octadecanoyl-sn-glycerol 3-phosphate  (cytosol)
   Genes: TBE6-bin-03_CDS_2542 or TBE6-bin-03_CDS_1500

93. isopentadecanoyl-Diacylglycerol kinase (rxn10256_c), EC 2.7.1.107
   ATP + 1,2-Diisopentadecanoyl-sn-glycerol <-> ADP + 1,2-diisopentadecanoyl-sn-glycerol 3-phosphate  (cytosol)
   Genes: TBE6-bin-03_CDS_1544

94. isopentadecanoyl-phosphatidate cytidylyltransferase (rxn10223_c), EC 2.7.7.41
   CTP + 1,2-diisopentadecanoyl-sn-glycerol 3-phosphate <-> PPi + H+ + CDP-1,2-diisopentadecanoylglycerol  (cytosol)
   Genes: TBE6-bin-03_CDS_2053 or TBE6-bin-03_CDS_2055 or TBE6-bin-03_CDS_2228

95. isopentadecanoyl-CDPdiacylglycerol:sn-glycerol-3-phosphate 3-phosphatidyltransferase (rxn10262_c), EC 2.7.8.5
   Glycerol-3-phosphate + CDP-1,2-diisopentadecanoylglycerol <-> CMP + Diisopentadecanoylphosphatidylglycerophosphate  (cytosol)
   Genes: TBE6-bin-03_CDS_1877

96. isopentadecanoyl-Phosphatidylglycerophosphate phosphohydrolase (rxn10268_c), EC 3.1.3.27
   H2O + Diisopentadecanoylphosphatidylglycerophosphate -> Phosphate + H+ + Diisopentadecanoylphosphatidylglycerol  (cytosol)
   Genes: TBE6-bin-03_CDS_2172

97. isopentadecanoyl-CDPdiacylglycerol-serine O-phosphatidyltransferase (rxn10229_c), EC 2.7.8.8
   L-Serine + CDP-1,2-diisopentadecanoylglycerol -> CMP + 2 H+ + Diisopentadecanoylphosphatidylserine  (cytosol)
   Genes: TBE6-bin-03_CDS_1941 or TBE6-bin-03_CDS_1939

98. isopentadecanoyl-phosphatidylserine decarboxylase (rxn10235_c), EC 4.1.1.65
   2 H+ + Diisopentadecanoylphosphatidylserine <-> CO2 + Diisopentadecanoylphosphatidylethanolamine  (cytosol)
   Genes: TBE6-bin-03_CDS_1940 or TBE6-bin-03_CDS_1942

99. 8-methyl-trans-dec-2-enoyl-ACP:NAD+ oxidoreductase (A-specific) (rxn05435_c), EC 1.3.1.0
   NADH + H+ + 8-methyl-trans-dec-2-enoyl-ACP -> NAD + 8-methyl-decanoyl-ACP  (cytosol)
   Genes: TBE6-bin-03_CDS_2083

100. 8-methyl-decanoyl-ACP:malonyl-[acyl-carrier-protein] C-acyltransferase (decarboxylating) (rxn05371_c), EC 2.3.1.0
   H+ + Malonyl-acyl-carrierprotein- + 8-methyl-decanoyl-ACP -> CO2 + ACP + 10-methyl-3-oxo-dodecanoyl-ACP  (cytosol)
   Genes: TBE6-bin-03_CDS_2397 and (TBE6-bin-03_CDS_2543 or TBE6-bin-03_CDS_1501)

101. 10-methyl-3-oxo-dodecanoyl-ACP:NADP+ oxidoreductase (rxn05372_c), EC 1.1.1.0
   NADPH + H+ + 10-methyl-3-oxo-dodecanoyl-ACP <-> NADP + 10-methyl-3-hydroxy-dodecanoyl-ACP  (cytosol)
   Genes: TBE6-bin-03_CDS_2180 or TBE6-bin-03_CDS_1317 or TBE6-bin-03_CDS_2545 or TBE6-bin-03_CDS_2398

102. D ribose aldose ketose isomerase (rxn00798_c), EC 5.3.1.20
   D-Ribose <-> D-Ribulose  (cytosol)
   Genes: TBE6-bin-03_CDS_2037

103. NCAIR synthetase and NCAIR mutase (rxn05229_c)
   ATP + H2CO3 + AIR -> ADP + Phosphate + H+ + 5'-Phosphoribosyl-4-carboxy-5-aminoimidazole  (cytosol)
   Genes: TBE6-bin-03_CDS_1271 and (TBE6-bin-03_CDS_1269 or TBE6-bin-03_CDS_1270)

104. diacylglycerol kinase (n-C18:1) (rxn08300_c), EC 2.7.1.107
   ATP + 1,2-Diacyl-sn-glycerol dioctadec-11-enoyl <-> ADP + 1,2-dioctadec-11-enoyl-sn-glycerol 3-phosphate  (cytosol)
   Genes: TBE6-bin-03_CDS_1544

105. CDP-diacylglycerol synthetase (n-C18:1) (rxn08312_c), EC 2.7.7.41
   CTP + 1,2-dioctadec-11-enoyl-sn-glycerol 3-phosphate <-> PPi + H+ + CDP-1,2-dioctadec-11-enoylglycerol  (cytosol)
   Genes: TBE6-bin-03_CDS_2053 or TBE6-bin-03_CDS_2055 or TBE6-bin-03_CDS_2228

106. Phosphatidylglycerol synthase (n-C18:1) (rxn09114_c), EC 2.7.8.5
   Glycerol-3-phosphate + CDP-1,2-dioctadec-11-enoylglycerol <-> CMP + Phosphatidylglycerophosphate dioctadec-11-enoyl  (cytosol)
   Genes: TBE6-bin-03_CDS_1877

107. phosphatidylglycerol phosphate phosphatase (n-C18:1) (rxn09107_c), EC 3.1.3.27
   H2O + Phosphatidylglycerophosphate dioctadec-11-enoyl -> Phosphate + H+ + Phosphatidylglycerol dioctadec-11-enoyl  (cytosol)
   Genes: TBE6-bin-03_CDS_2172

108. Phosphatidylserine syntase (n-C18:1) (rxn09211_c), EC 2.7.8.8
   L-Serine + CDP-1,2-dioctadec-11-enoylglycerol -> CMP + 2 H+ + phosphatidylserine dioctadec-11-enoyl  (cytosol)
   Genes: TBE6-bin-03_CDS_1941 or TBE6-bin-03_CDS_1939

109. Phosphatidylserine decarboxylase (n-C18:1) (rxn09203_c), EC 4.1.1.65
   2 H+ + phosphatidylserine dioctadec-11-enoyl <-> CO2 + phosphatidylethanolamine dioctadec-11-enoyl  (cytosol)
   Genes: TBE6-bin-03_CDS_1942 or TBE6-bin-03_CDS_1940

110. diacylglycerol kinase (n-C16:0) (rxn08297_c), EC 2.7.1.107
   ATP + 1,2-Diacyl-sn-glycerol dihexadecanoyl <-> ADP + 1,2-dihexadecanoyl-sn-glycerol 3-phosphate  (cytosol)
   Genes: TBE6-bin-03_CDS_1544

111. CDP-diacylglycerol synthetase (n-C16:0) (rxn08309_c), EC 2.7.7.41
   CTP + 1,2-dihexadecanoyl-sn-glycerol 3-phosphate <-> PPi + H+ + CDP-1,2-dihexadecanoylglycerol  (cytosol)
   Genes: TBE6-bin-03_CDS_2228 or TBE6-bin-03_CDS_2053 or TBE6-bin-03_CDS_2055

112. Phosphatidylglycerol synthase (n-C16:0) (rxn09111_c), EC 2.7.8.5
   Glycerol-3-phosphate + CDP-1,2-dihexadecanoylglycerol <-> CMP + Phosphatidylglycerophosphate dihexadecanoyl  (cytosol)
   Genes: TBE6-bin-03_CDS_1877

113. phosphatidylglycerol phosphate phosphatase (n-C16:0) (rxn09104_c), EC 3.1.3.27
   H2O + Phosphatidylglycerophosphate dihexadecanoyl -> Phosphate + H+ + Phosphatidylglycerol dihexadecanoyl  (cytosol)
   Genes: TBE6-bin-03_CDS_2172

114. Phosphatidylserine syntase (n-C16:0) (rxn09208_c), EC 2.7.8.8
   L-Serine + CDP-1,2-dihexadecanoylglycerol -> CMP + 2 H+ + phosphatidylserine dihexadecanoyl  (cytosol)
   Genes: TBE6-bin-03_CDS_1941 or TBE6-bin-03_CDS_1939

115. Phosphatidylserine decarboxylase (n-C16:0) (rxn09200_c), EC 4.1.1.65
   2 H+ + phosphatidylserine dihexadecanoyl <-> CO2 + phosphatidylethanolamine dihexadecanoyl  (cytosol)
   Genes: TBE6-bin-03_CDS_1942 or TBE6-bin-03_CDS_1940

116. 14-methyl-trans-pentadec-2-enoyl-ACP:NAD+ oxidoreductase (A-specific) (rxn05450_c), EC 1.3.1.0
   NADH + H+ + 14-methyl-trans-pentadec-2-enoyl-ACP -> NAD + 14-methyl-pentadecanoyl-ACP  (cytosol)
   Genes: TBE6-bin-03_CDS_2083

117. 13-methyl-trans-tetra-dec-2-enoyl-ACP:NAD+ oxidoreductase (A-specific) (rxn05443_c), EC 1.3.1.0
   NADH + H+ + 13-methyl-trans-tetra-dec-2-enoyl-ACP -> NAD + 13-methyl-tetra-decanoyl-ACP  (cytosol)
   Genes: TBE6-bin-03_CDS_2083

118. 13-methyl-tetra-decanoyl-ACP:malonyl-[acyl-carrier-protein] C-acyltransferase (decarboxylating) (rxn05404_c), EC 2.3.1.0
   H+ + Malonyl-acyl-carrierprotein- + 13-methyl-tetra-decanoyl-ACP -> CO2 + ACP + 15-methyl-3-oxo-hexa-decanoyl-ACP  (cytosol)
   Genes: (TBE6-bin-03_CDS_1501 or TBE6-bin-03_CDS_2543) and TBE6-bin-03_CDS_2397

119. 15-methyl-3-oxo-hexa-decanoyl-ACP:NADP+ oxidoreductase (rxn05405_c), EC 1.1.1.0
   NADPH + H+ + 15-methyl-3-oxo-hexa-decanoyl-ACP <-> NADP + 15-methyl-3-hydroxy-hexa-decanoyl-ACP  (cytosol)
   Genes: TBE6-bin-03_CDS_2180 or TBE6-bin-03_CDS_1317 or TBE6-bin-03_CDS_2545 or TBE6-bin-03_CDS_2398

120. 4-amino-5-hydroxymethyl-2-methylpyrimidine synthetase (rxn09997_c)
   H2O + AIR <-> 0.5 O2 + Phosphate + H+ + Glycolaldehyde + Toxopyrimidine  (cytosol)
   Genes: TBE6-bin-03_CDS_1516

121. Undecaprenyl-diphospho-N-acetylmuramoyl-(N-acetylglucosamine)- (rxn03406_c), EC 6.3.1.2
   ATP + NH3 + Undecaprenyl-diphospho-N-acetylmuramoyl-(N-acetylglucosamine)-L-alanyl-D-glutamyl-L-lysyl-D-alanyl-D-alanine -> ADP + Phosphate + H+ + Undecaprenyl-diphospho-N-acetylmuramoyl-(N-acetylglucosamine)-L-alanyl-D-glutaminyl-L-lysyl-D-alanyl-D-alanine  (cytosol)
   Genes: TBE6-bin-03_CDS_2107 or TBE6-bin-03_CDS_1412

122. 10-methyl-trans-undec-2-enoyl-ACP:NAD+ oxidoreductase (A-specific) (rxn05448_c), EC 1.3.1.0
   NADH + H+ + 10-methyl-trans-undec-2-enoyl-ACP -> NAD + 10-methyl-undecanoyl-ACP  (cytosol)
   Genes: TBE6-bin-03_CDS_2083

123. 10-methyl-undecanoyl-ACP:malonyl-[acyl-carrier-protein] C-acyltransferase (decarboxylating) (rxn05425_c), EC 2.3.1.0
   H+ + Malonyl-acyl-carrierprotein- + 10-methyl-undecanoyl-ACP -> CO2 + ACP + 12-methyl-3-oxo-tridecanoyl-ACP  (cytosol)
   Genes: (TBE6-bin-03_CDS_1501 or TBE6-bin-03_CDS_2543) and TBE6-bin-03_CDS_2397

124. 12-methyl-3-oxo-tridecanoyl-ACP:NADP+ oxidoreductase (rxn05426_c), EC 1.1.1.0
   NADPH + H+ + 12-methyl-3-oxo-tridecanoyl-ACP <-> NADP + 12-methyl-3-hydroxy-tridecanoyl-ACP  (cytosol)
   Genes: TBE6-bin-03_CDS_2398 or TBE6-bin-03_CDS_2545 or TBE6-bin-03_CDS_1317 or TBE6-bin-03_CDS_2180

125. 6-methyl-trans-hept-2-enoyl-ACP:NAD+ oxidoreductase (A-specific) (rxn05446_c), EC 1.3.1.0
   NADH + H+ + 6-methyl-trans-hept-2-enoyl-ACP -> NAD + 6-methyl-heptanoyl-ACP  (cytosol)
   Genes: TBE6-bin-03_CDS_2083

126. 6-methyl-heptanoyl-ACP:malonyl-[acyl-carrier-protein] C-acyltransferase (decarboxylating) (rxn05417_c), EC 2.3.1.0
   H+ + Malonyl-acyl-carrierprotein- + 6-methyl-heptanoyl-ACP -> CO2 + ACP + 8-methyl-3-oxo-nonanoyl-ACP  (cytosol)
   Genes: TBE6-bin-03_CDS_2397 and (TBE6-bin-03_CDS_1501 or TBE6-bin-03_CDS_2543)

127. 8-methyl-3-oxo-nonanoyl-ACP:NADP+ oxidoreductase (rxn05418_c), EC 1.1.1.0
   NADPH + H+ + 8-methyl-3-oxo-nonanoyl-ACP <-> NADP + 8-methyl-3-hydroxy-nonanoyl-ACP  (cytosol)
   Genes: TBE6-bin-03_CDS_1317 or TBE6-bin-03_CDS_2180 or TBE6-bin-03_CDS_2398 or TBE6-bin-03_CDS_2545

128. guanylate kinase (GMP:dATP) (rxn09562_c)
   H+ + dATP + GMP <-> GDP + dADP  (cytosol)
   Genes: TBE6-bin-03_CDS_2526

129. heptosyltransferase III (LPS core synthesis) (rxn08712_c)
   ADP-L-glycero-D-manno-heptose + phospho-heptosyl-heptosyl-kdo2-lipidA <-> ADP + heptosyl-phospho-heptosyl-heptosyl-kdo2-lipidA  (cytosol)
   Genes: TBE6-bin-03_CDS_1464

130. Ferrocytochrome-c:oxygen oxidoreductase (rxn00058_c), EC 1.7.2.1, 1.9.3.1
   O2 + 4 H+ + 4 Cytochrome c2+ <-> 2 H2O + 4 Cytochrome c3+  (cytosol)
   Genes: (TBE6-bin-03_CDS_2420 or TBE6-bin-03_CDS_2007) or (TBE6-bin-03_CDS_2008 or TBE6-bin-03_CDS_2419 or TBE6-bin-03_CDS_720) or (TBE6-bin-03_CDS_2013 or TBE6-bin-03_CDS_2416)